4 hydroxyphenylacetate catabolism in Acinetobacter radioresistens DSM 6976 NBRC 102413 CIP 103788
Subsystem of EMBL GEMs Acinetobacter radioresistens DSM 6976 NBRC 102413 CIP 103788, a genome-scale metabolic model of Acinetobacter radioresistens DSM 6976 NBRC 102413 CIP 103788. It holds 6 reactions and 2 genes.
The model file names no subsystems; reactions are grouped by the subsystem or pathway that their identifiers have in BiGG, VMH, KEGG or MetaCyc, so a group may be only a fragment of its pathway.

- 5-Carboxymethyl-2-hydroxymuconate => 5-Carboxy-2-oxohept-3-enedioate in the cytosol. 5 carboxymethyl 2 hydroxymuconate delta isomerase (EC 5.3.3.10), no gene assigned.
- H+ + 5-Carboxy-2-oxohept-3-enedioate => CO2 + 2-Hydroxyhepta-2-4-dienedioate in the cytosol. 5 carboxy 2 oxohept 3 enedioate decarboxylation, encoded by WP_005024471.1.
- H2O + 2-Hydroxyhepta-2-4-dienedioate => 4-Hydroxy-2-ketopimelate in the cytosol. 2hh24dd hydratase, no gene assigned.
- 4-Hydroxy-2-ketopimelate => Pyruvate + Succinic semialdehyde in the cytosol. 4h2kpi Lyase (EC 4.1.2.52), no gene assigned.
- H+ + NADH + O2 + 4-Hydroxyphenylacetate => H2O + NAD+ + 3-4-Dihydroxyphenylacetate in the cytosol. 4 hydroxyphenylacetate 3 monooxygenase nadh (EC 1.14.14.9), encoded by WP_005026310.1.
- O2 + 3-4-Dihydroxyphenylacetate => H+ + 2-Hydroxy-5-carboxymethylmuconate-Semialdehyde in the cytosol. 3 4 dihydroxyphenylacetate 2 3 dioxygenase (EC 1.13.11.15), no gene assigned.